AGORA2 Staphylococcus aureus M0329: Tyrosine metabolism
Organism: Staphylococcus aureus M0329
3 reactions and 4 genes.

1. prephenate dehydrogenase, EC 1.3.1.12
   NAD+ + Prephenate => 3-(4-hydroxyphenyl)pyruvate + CO2 + NADH  (cytosol)
   Genes: 1157022.3.1349_15.peg
   MetaNetX MNXR4402

2. Tyrosine Transaminase, EC 2.6.1.1, 2.6.1.5, 2.6.1.57, 2.6.1.9
   2-Oxoglutarate + L-tyrosine <=> 3-(4-hydroxyphenyl)pyruvate + L-glutamate  (cytosol)
   Genes: 1157022.3.1917_21.peg or 1157022.3.667_17.peg
   KEGG R00734; MetaNetX MNXR105000

3. PrephenateNADP+ oxidoreductase(decarboxylating), EC 1.3.1.13
   NADP+ + Prephenate => 3-(4-hydroxyphenyl)pyruvate + CO2 + NADPH  (cytosol)
   Genes: SYI_RS11170
   MetaNetX MNXR4403